Valine, leucine, and isoleucine metabolism in Listeria monocytogenes
Subsystem of Listeria_monocytogenes_FSL_R2_561 (opencobra/cobratoolbox), a genome-scale metabolic model of Listeria monocytogenes. It holds 34 reactions and 18 genes.

1. (S)-2-methylbutanoyl-CoA:enzyme N6-(dihydrolipoyl)lysine S-(2-methylbutanoyl)transferase (2MEBCOADH)
   2-methylbutanoyl-CoA(4-) + dihydrolipoamide <=> CoA + S-(2-Methylbutanoyl)-dihydrolipoamide  (cytosol)
   Genes: 393126.8.peg.1451

2. 3-methylbutanoyl-CoA:enzyme N6-(dihydrolipoyl)lysine (3MEBCOADH)
   dihydrolipoamide + Isovaleryl-CoA <=> CoA + S-(2-Methylbutanoyl)-dihydrolipoamide  (cytosol)
   Genes: 393126.8.peg.1451

3. LPAMMBT2
   2-Methyl-1-hydroxybutyl-TPP + lipoamide <=> S-(2-Methylbutanoyl)-dihydrolipoamide + Thiamine diphosphate  (cytosol)
   Genes: 393126.8.peg.1449 and 393126.8.peg.1450

4. Branched-chain alpha-keto acid dehydrogenase, E1 component, beta subunit (EC 1.2.4.4) (3MOBDC2)
   H+ + Thiamine diphosphate + 3-methyl-2-oxobutanoate => CO2 + 2-Methyl-1-hydroxypropyl-TPP  (cytosol)
   Genes: 393126.8.peg.1449 and 393126.8.peg.1450

5. LPAMMPT
   2-Methyl-1-hydroxypropyl-TPP + lipoamide <=> Thiamine diphosphate + S-(2-Methylpropanoyl)-dihydrolipoamide  (cytosol)
   Genes: 393126.8.peg.1449 and 393126.8.peg.1450

6. 2-methylpropanoyl-coa[c]:enzyme N6-(dihydrolipoyl)lysine (DHLCOALT)
   dihydrolipoamide + isobutyryl-CoA(4-) <=> CoA + S-(2-Methylpropanoyl)-dihydrolipoamide  (cytosol)
   Genes: 393126.8.peg.1451

7. 3 methyl 2 oxopentanoate decarboxylase (3MOPDC2)
   H+ + Thiamine diphosphate + 3-methyl-2-oxopentanoate => CO2 + 2-Methyl-1-hydroxybutyl-TPP  (cytosol)
   Genes: 393126.8.peg.1449 and 393126.8.peg.1450

8. 4-methyl-2-oxopentanoate decarboxylase (4MOPDC2)
   H+ + Thiamine diphosphate + 4-methyl-2-oxopentanoate => CO2 + 3-Methyl-1-hydroxybutyl-TPP  (cytosol)
   Genes: 393126.8.peg.1449 and 393126.8.peg.1450

9. LPAMMBT
   3-Methyl-1-hydroxybutyl-TPP + lipoamide <=> Thiamine diphosphate + S-(3-Methylbutanoyl)-dihydrolipoamide  (cytosol)
   Genes: 393126.8.peg.1449 and 393126.8.peg.1450

10. (S)-2-Aceto-2-hydroxybutanoate pyruvate-lyase (carboxylating) (ACHBPL)
   Hydroxy ethyl Thiamin diphosphate + 2-Oxobutanoate <=> (S)-2-Aceto-2-hydroxybutanoate + Thiamine diphosphate  (cytosol)
   Genes: 393126.8.peg.2071 and 393126.8.peg.2070

11. (S)-2-Aceto-2-hydroxybutanoate isomerase (2AHBUTI)
   (S)-2-Aceto-2-hydroxybutanoate <=> (R)-3-Hydroxy-3-methyl-2-oxopentanoate  (cytosol)
   Genes: 393126.8.peg.2072

12. (R)-2,3-Dihydroxy-3-methylpentanoate:NADP+ oxidoreductase (23DHMPO)
   (R)-2,3-Dihydroxy-3-methylpentanoate + NADP+ <=> (R)-3-Hydroxy-3-methyl-2-oxopentanoate + H+ + NADPH  (cytosol)
   Genes: 393126.8.peg.2072

13. ketol-acid reductoisomerase (2-Acetolactate) (KARA2), EC 1.1.1.86
   H+ + NADPH + (S)-2-Aceto-2-hydroxybutanoate <=> (R)-2,3-Dihydroxy-3-methylpentanoate + NADP+  (cytosol)
   Genes: 393126.8.peg.2072

14. Dihydroxy-acid dehydratase (2,3-dihydroxy-3-methylpentanoate) (DHAD2), EC 4.2.1.9
   (R)-2,3-Dihydroxy-3-methylpentanoate => H2O + 3-methyl-2-oxopentanoate  (cytosol)
   Genes: 393126.8.peg.2069

15. isoleucine transaminase (ILETA), EC 2.6.1.42
   2-Oxoglutarate + L-isoleucine <=> 3-methyl-2-oxopentanoate + L-glutamate(1-)  (cytosol)
   Genes: 393126.8.peg.1007

16. leucine transaminase (LEUTA), EC 2.6.1.42, 2.6.1.6, 2.6.1.67
   2-Oxoglutarate + L-leucine <=> 4-methyl-2-oxopentanoate + L-glutamate(1-)  (cytosol)
   Genes: 393126.8.peg.1007

17. valine transaminase (VALTA), EC 2.6.1.42, 2.6.1.6
   2-Oxoglutarate + L-valine <=> 3-methyl-2-oxobutanoate + L-glutamate(1-)  (cytosol)
   Genes: 393126.8.peg.1007

18. 3-methyl-2-oxobutanoate synthase (3MOBS)
   H+ + CoA + 3-Carboxy-3-hydroxy-4-methylpentanoate <=> H2O + 3-methyl-2-oxobutanoate + Acetyl-CoA  (cytosol)
   Genes: 393126.8.peg.2073

19. pyruvatethiamin diphosphate acetaldehydetransferase (ACLS_a)
   H+ + Thiamine diphosphate + pyruvate => CO2 + Hydroxy ethyl Thiamin diphosphate  (cytosol)
   Genes: 393126.8.peg.2071 and 393126.8.peg.2070

20. 2-Acetolactate pyruvate-lyase (carboxylating) (ACLS_b), EC 2.2.1.6
   Thiamine diphosphate + (S)-2-Acetolactate <=> pyruvate + Hydroxy ethyl Thiamin diphosphate  (cytosol)
   Genes: 393126.8.peg.2071 and 393126.8.peg.2070

21. Lipoamide synthase (LPAMS)
   Thiamine diphosphate + S-Acetyldihydrolipoamide => Hydroxy ethyl Thiamin diphosphate + lipoamide  (cytosol)
   Genes: 393126.8.peg.1082 and 393126.8.peg.1081

22. dihydroxy-acid dehydratase (2,3-dihydroxy-3-methylbutanoate) (DHAD1), EC 4.2.1.9
   (R)-2,3-Dihydroxy-3-methylbutanoate => H2O + 3-methyl-2-oxobutanoate  (cytosol)
   Genes: 393126.8.peg.2069

23. 3-isopropylmalate dehydrogenase (EC 1.1.1.85) (IPMDr)
   NAD+ + 3-Carboxy-2-hydroxy-4-methylpentanoate <=> H+ + NADH + 3-Carboxy-4-methyl-2-oxopentanoate  (cytosol)
   Genes: 393126.8.peg.2074

24. 3-isopropylmalate dehydratase (IPPMIa), EC 4.2.1.33
   3-Carboxy-2-hydroxy-4-methylpentanoate <=> H2O + 2-Isopropylmaleate  (cytosol)
   Genes: 393126.8.peg.2076 and 393126.8.peg.2075

25. 2-isopropylmalate hydratase (IPPMIb), EC 4.2.1.33
   H2O + 2-Isopropylmaleate <=> 3-Carboxy-3-hydroxy-4-methylpentanoate  (cytosol)
   Genes: 393126.8.peg.2075 and 393126.8.peg.2076

26. ketol-acid reductoisomerase (2,3-dihydroxy-3-methylbutanoate) (KARA1), EC 1.1.1.383, 1.1.1.86
   NADP+ + (R)-2,3-Dihydroxy-3-methylbutanoate <=> H+ + NADPH + (S)-2-Acetolactate  (cytosol)
   Genes: 393126.8.peg.2072

27. (S)-2-Acetolactate isomerase (ALACI)
   (S)-2-Acetolactate <=> 2-Oxo-3-hydroxyisovalerate  (cytosol)
   Genes: 393126.8.peg.2072

28. ketol-acid reductoisomerase (2,3-dihydroxy-3-methylbutanoate) (KARA3)
   NADP+ + (R)-2,3-Dihydroxy-3-methylbutanoate <=> H+ + NADPH + 2-Oxo-3-hydroxyisovalerate  (cytosol)
   Genes: 393126.8.peg.2072

29. Leucine oxidation by gut bacteria (LEUO)
   2 H2O + 3 L-leucine => CO2 + 3 Ammonium + 2 Isocaproate + Isovalerate, 3-Methylbutanoate  (cytosol)

30. 2-Methylacetyl-CoA thiolase (MACCOAT), EC 2.3.1.16, 2.3.1.9
   CoA + 2-methylacetoacetyl-CoA(4-) => Acetyl-CoA + Propanoyl-CoA  (cytosol)
   Genes: 393126.8.peg.1491 or 393126.8.peg.1492

31. methylmalonate-semialdehyde dehydrogenase (MMSAD1), EC 1.2.1.27
   CoA + NAD+ + 2-methyl-3-oxopropanoate => CO2 + NADH + Propanoyl-CoA  (cytosol)
   Genes: 393126.8.peg.392

32. methylmalonate-semialdehyde dehydrogenase (propanol) (MMSAD2), EC 1.2.1.87
   Propanal + CoA + NAD+ => H+ + NADH + Propanoyl-CoA  (cytosol)
   Genes: 393126.8.peg.1177

33. methylmalonate-semialdehyde dehydrogenase (malonic semialdehyde) (MMSAD3), EC 1.2.1, 1.2.1.18, 1.2.1.27
   CoA + NAD+ + 3-oxopropanoate => CO2 + Acetyl-CoA + NADH  (cytosol)
   Genes: 393126.8.peg.392

34. Valine oxidation by gut bacteria (VALO)
   4 H2O + 5 L-valine => H+ + CO2 + 5 Ammonium + 6 Isobutyrate, 2-Methylpropanoate  (cytosol)